Organism: Saccharomyces cerevisiae S288C
Source: YMDB

Proteins
Probable 1-acyl-sn-glycerol-3-phosphate acyltransferase (SLC1, YDL052C, P33333); Glycerol-3-phosphate O-acyltransferase 1 (GPT1, YBL011W, P32784); Glycerol-3-phosphate O-acyltransferase 2 (GPT2, YKR067W, P36148); Lysophospholipid acyltransferase (ALE1, YOR175C, Q08548); CDP-diacylglycerol--glycerol-3-phosphate 3-phosphatidyltransferase (PGS1, YCL004W, P25578); Phosphatidate cytidylyltransferase (CDS1, YBR029C, P38221); Cardiolipin synthase (CRD1, YDL142C, Q07560); Lipase 5 (TGL5, YOR081C, Q12043); Lipase 4 (TGL4, YKR089C, P36165); Phosphatidylglycerophosphatase GEP4, mitochondrial (GEP4, YHR100C, P38812); Taz1p (N1NWI7); Cld1p (N1P9W4); Mitochondrial distribution and morphology protein 35 (MDM35, YKL053C-A, O60200); Mitochondrial distribution and morphology protein 10 (MDM10, YAL010C, P18409); Maintenance of mitochondrial morphology protein 1 (MMM1, YLL006W, P41800); Mitochondrial distribution and morphology protein 34 (MDM34, YGL219C, P53083); Phosphatidate cytidylyltransferase, mitochondrial (TAM41, YGR046W, P53230); Protein UPS1, mitochondrial (UPS1, YLR193C, Q05776); Lysophosphatidic acid:oleoyl-CoA acyltransferase 1 (LOA1, YPR139C, Q06508); Mitochondrial distribution and morphology protein 12 (MDM12, YOL009C, Q92328)

Metabolites
Coenzyme A; Glycerol 3-phosphate; Pyrophosphate; LPA(16:0/0:0); Cytidine triphosphate; Palmityl-CoA; Dihydroxyacetone phosphate; Cytidine monophosphate; NADPH; NADP; hexadec-2-enoyl-CoA; palmitoyl-CoA; hydron; water; phosphate; PA(16:0/16:1(9Z)); CL(10:0/16:1(9Z)/18:0/24:0); 1-MLCL(0:0/10:0/16:1(9Z)/18:0); 2-MLCL(10:0/16:1(9Z)/18:0/0:0); CDP-DG(10:0/16:1(9Z)); CDP-DG(18:0/24:0); PA(10:0/16:1(9Z)); PGP(16:0/16:0); PG(16:0/16:0); Glycerone phosphate

Reactions of these enzymes among the pathway's metabolites
1. PA(10:0/16:1(9Z)) + Hydrogen Ion + Cytidine triphosphate => Pyrophosphate + CDP-DG(10:0/16:1(9Z)); enzyme: Phosphatidate cytidylyltransferase (CDS1), Phosphatidate cytidylyltransferase, mitochondrial (TAM41)
2. CDP-DG(10:0/16:1(9Z)) + Glycerol 3-phosphate => PGP(16:0/16:0) + Hydrogen Ion + Cytidine monophosphate; enzyme: CDP-diacylglycerol--glycerol-3-phosphate 3-phosphatidyltransferase (PGS1)
3. PGP(16:0/16:0) + water => phosphate + PG(16:0/16:0); enzyme: Phosphatidylglycerophosphatase GEP4, mitochondrial (GEP4)
4. PG(16:0/16:0) + CDP-DG(18:0/24:0) => Cytidine monophosphate + Hydrogen Ion + CL(10:0/16:1(9Z)/18:0/24:0); enzyme: Cardiolipin synthase (CRD1)
5. CL(10:0/16:1(9Z)/18:0/24:0) => 1-MLCL(0:0/10:0/16:1(9Z)/18:0); enzyme: Cld1p (N1P9W4)
6. 2-MLCL(10:0/16:1(9Z)/18:0/0:0) => CL(10:0/16:1(9Z)/18:0/24:0); enzyme: Taz1p (N1NWI7)

Pathway: Cardiolipin Biosynthesis CL(10:0/16:1(9Z)/18:0/24:0) (PW005518)